Metabolic pathways - Sphingomonas cannabina (part 2 of 7)
KEGG pathway scab01100
Organism: Sphingomonas cannabina (Prokaryotes > Bacteria > Alphaproteobacteria > Sphingomonas)
Genes are placed on KEGG's reference pathway by orthology. The organism may not use every step.

[Deoxyribonucleotide biosynthesis, ADP/GDP/CDP/UDP => dATP/dGTP/dCTP/dUTP (module M00053, complete in this genome)]
(2) dADP <=> dATP. ATP + dADP <=> ADP + dATP (R01137, EC 2.7.4.6). Catalysed by nucleoside-diphosphate kinase: ndk (LZK98_11180).
(3) New starting compound: GDP <=> dGDP. dGDP + Thioredoxin disulfide + H2O <=> GDP + Thioredoxin (R02019, EC 1.17.4.1). Catalysed by ribonucleoside-diphosphate reductase alpha chain: LZK98_20390; ribonucleoside-diphosphate reductase beta chain: LZK98_20420.
(4) dGDP <=> dGTP. ATP + dGDP <=> ADP + dGTP (R01857, EC 2.7.4.6). Catalysed by nucleoside-diphosphate kinase: ndk.
(5) New starting compound: CDP <=> dCDP. dCDP + Thioredoxin disulfide + H2O <=> Thioredoxin + CDP (R02024, EC 1.17.4.1). Catalysed by ribonucleoside-diphosphate reductase alpha chain: LZK98_20390; ribonucleoside-diphosphate reductase beta chain: LZK98_20420.
(6) dCDP <=> dCTP. ATP + dCDP <=> ADP + dCTP (R02326, EC 2.7.4.6). Catalysed by nucleoside-diphosphate kinase: ndk.
(7) New starting compound: UDP <=> dUDP. dUDP + Thioredoxin disulfide + H2O <=> Thioredoxin + UDP (R02018, EC 1.17.4.1). Catalysed by ribonucleoside-diphosphate reductase alpha chain: LZK98_20390; ribonucleoside-diphosphate reductase beta chain: LZK98_20420.
(8) dUDP <=> dUTP. ATP + dUDP <=> ADP + dUTP (R02331, EC 2.7.4.6). Catalysed by nucleoside-diphosphate kinase: ndk.

[Gluconeogenesis, oxaloacetate => fructose-6P (module M00003, complete in this genome)]
(1) Oxaloacetate <=> Phosphoenolpyruvate. ATP + Oxaloacetate <=> ADP + Phosphoenolpyruvate + CO2 (R00341, EC 4.1.1.49). Catalysed by phosphoenolpyruvate carboxykinase (ATP): LZK98_11100.
(2) Phosphoenolpyruvate <=> 2-Phospho-D-glycerate. 2-Phospho-D-glycerate <=> Phosphoenolpyruvate + H2O (R00658, EC 4.2.1.11). Catalysed by enolase 1/2/3: eno (LZK98_11265).
(3) 2-Phospho-D-glycerate <=> 3-Phospho-D-glycerate (R01518, EC 5.4.2.11). Catalysed by 2,3-bisphosphoglycerate-dependent phosphoglycerate mutase: gpmA (LZK98_05625).
(4) 3-Phospho-D-glycerate <=> 3-Phospho-D-glyceroyl phosphate. ATP + 3-Phospho-D-glycerate <=> ADP + 3-Phospho-D-glyceroyl phosphate (R01512, EC 2.7.2.3). Catalysed by phosphoglycerate kinase: LZK98_12625.
(5) 3-Phospho-D-glyceroyl phosphate <=> D-Glyceraldehyde 3-phosphate. D-Glyceraldehyde 3-phosphate + Orthophosphate + NAD+ <=> 3-Phospho-D-glyceroyl phosphate + NADH + H+ (R01061, EC 1.2.1.12). Catalysed by glyceraldehyde 3-phosphate dehydrogenase (phosphorylating): gap (LZK98_12635).
(6) D-Glyceraldehyde 3-phosphate <=> Glycerone phosphate (R01015, EC 5.3.1.1). Catalysed by triosephosphate isomerase (TIM): tpiA (LZK98_08970).
(7) Glycerone phosphate + D-Glyceraldehyde 3-phosphate <=> D-Fructose 1,6-bisphosphate. D-Fructose 1,6-bisphosphate <=> Glycerone phosphate + D-Glyceraldehyde 3-phosphate (R01068, EC 4.1.2.13). Catalysed by fructose-bisphosphate aldolase, class I: LZK98_12605.
(8) D-Fructose 1,6-bisphosphate <=> D-Fructose 6-phosphate. D-Fructose 1,6-bisphosphate + H2O <=> D-Fructose 6-phosphate + Orthophosphate (R00762, EC 3.1.3.11). Catalysed by fructose-1,6-bisphosphatase II / sedoheptulose-1,7-bisphosphatase: glpX (LZK98_00070).

[Shikimate pathway, phosphoenolpyruvate + erythrose-4P => chorismate (module M00022, complete in this genome)]
(1) Phosphoenolpyruvate + D-Erythrose 4-phosphate <=> 2-Dehydro-3-deoxy-D-arabino-heptonate 7-phosphate. Phosphoenolpyruvate + D-Erythrose 4-phosphate + H2O <=> 2-Dehydro-3-deoxy-D-arabino-heptonate 7-phosphate + Orthophosphate (R01826, EC 2.5.1.54). Catalysed by 3-deoxy-7-phosphoheptulonate synthase: LZK98_09305.
(2) 2-Dehydro-3-deoxy-D-arabino-heptonate 7-phosphate <=> 3-Dehydroquinate. 2-Dehydro-3-deoxy-D-arabino-heptonate 7-phosphate <=> 3-Dehydroquinate + Orthophosphate (R03083, EC 4.2.3.4). Catalysed by 3-dehydroquinate synthase: aroB (LZK98_13470).
(3) 3-Dehydroquinate <=> 3-Dehydroshikimate. 3-Dehydroquinate <=> 3-Dehydroshikimate + H2O (R03084, EC 4.2.1.10). Catalysed by 3-dehydroquinate dehydratase II: aroQ (LZK98_07055).
(4) 3-Dehydroshikimate <=> Shikimate. Shikimate + NADP+ <=> 3-Dehydroshikimate + NADPH + H+ (R02413, EC 1.1.1.25). Catalysed by shikimate dehydrogenase: LZK98_01785.
(5) Shikimate <=> Shikimate 3-phosphate. ATP + Shikimate <=> ADP + Shikimate 3-phosphate (R02412, EC 2.7.1.71). Catalysed by shikimate kinase: LZK98_13465.
(6) Shikimate 3-phosphate <=> 5-O-(1-Carboxyvinyl)-3-phosphoshikimate. Phosphoenolpyruvate + Shikimate 3-phosphate <=> Orthophosphate + 5-O-(1-Carboxyvinyl)-3-phosphoshikimate (R03460, EC 2.5.1.19). Catalysed by 3-phosphoshikimate 1-carboxyvinyltransferase: aroA (LZK98_06680).
(7) 5-O-(1-Carboxyvinyl)-3-phosphoshikimate <=> Chorismate. 5-O-(1-Carboxyvinyl)-3-phosphoshikimate <=> Chorismate + Orthophosphate (R01714, EC 4.2.3.5). Catalysed by chorismate synthase: aroC (LZK98_03330).

[UDP-MurNAc biosynthesis, Fru-6P => UDP-MurNAc (module M00995, complete in this genome)]
(1) D-Fructose 6-phosphate <=> D-Glucosamine 6-phosphate. L-Glutamine + D-Fructose 6-phosphate <=> L-Glutamate + D-Glucosamine 6-phosphate (R00768, EC 2.6.1.16). Catalysed by glutamine---fructose-6-phosphate transaminase (isomerizing): glmS (LZK98_08450), LZK98_14750.
(2) D-Glucosamine 6-phosphate <=> alpha-D-Glucosamine 1-phosphate. alpha-D-Glucosamine 1-phosphate <=> D-Glucosamine 6-phosphate (R02060, EC 5.4.2.10). Catalysed by phosphoglucosamine mutase: glmM (LZK98_02370).
(3) alpha-D-Glucosamine 1-phosphate <=> N-Acetyl-alpha-D-glucosamine 1-phosphate. Acetyl-CoA + alpha-D-Glucosamine 1-phosphate <=> CoA + N-Acetyl-alpha-D-glucosamine 1-phosphate (R05332, EC 2.3.1.157). Catalysed by bifunctional UDP-N-acetylglucosamine pyrophosphorylase / glucosamine-1-phosphate N-acetyltransferase: glmU (LZK98_08440).
(4) N-Acetyl-alpha-D-glucosamine 1-phosphate <=> UDP-N-acetyl-alpha-D-glucosamine. UTP + N-Acetyl-alpha-D-glucosamine 1-phosphate <=> Diphosphate + UDP-N-acetyl-alpha-D-glucosamine (R00416, EC 2.7.7.23). Catalysed by bifunctional UDP-N-acetylglucosamine pyrophosphorylase / glucosamine-1-phosphate N-acetyltransferase: glmU.
(5) UDP-N-acetyl-alpha-D-glucosamine <=> UDP-N-acetyl-3-(1-carboxyvinyl)-D-glucosamine. Phosphoenolpyruvate + UDP-N-acetyl-alpha-D-glucosamine <=> UDP-N-acetyl-3-(1-carboxyvinyl)-D-glucosamine + Orthophosphate (R00660, EC 2.5.1.7). Catalysed by UDP-N-acetylglucosamine 1-carboxyvinyltransferase: murA (LZK98_19515).
(6) UDP-N-acetyl-3-(1-carboxyvinyl)-D-glucosamine <=> UDP-N-acetylmuramate. UDP-N-acetylmuramate + NAD+ <=> UDP-N-acetyl-3-(1-carboxyvinyl)-D-glucosamine + NADH + H+ (R03191, EC 1.3.1.98). Catalysed by UDP-N-acetylmuramate dehydrogenase: murB (LZK98_08670). Alternatively: UDP-N-acetylmuramate + NADP+ <=> UDP-N-acetyl-3-(1-carboxyvinyl)-D-glucosamine + NADPH + H+ (R03192, EC 1.3.1.98). Catalysed by UDP-N-acetylmuramate dehydrogenase: murB.

[Tryptophan biosynthesis, chorismate => tryptophan (module M00023, complete in this genome)]
(1) Chorismate <=> Anthranilate. Chorismate + Ammonia <=> Anthranilate + Pyruvate + H2O (R00985, EC 4.1.3.27). Catalysed by anthranilate synthase component I: trpE (LZK98_08960); anthranilate synthase component II: LZK98_08950. Alternatively: Chorismate + L-Glutamine <=> Anthranilate + Pyruvate + L-Glutamate (R00986, EC 4.1.3.27). Catalysed by anthranilate synthase component I: trpE; anthranilate synthase component II: LZK98_08950.
(2) Anthranilate <=> N-(5-Phospho-D-ribosyl)anthranilate. N-(5-Phospho-D-ribosyl)anthranilate + Diphosphate <=> Anthranilate + 5-Phospho-alpha-D-ribose 1-diphosphate (R01073, EC 2.4.2.18). Catalysed by anthranilate phosphoribosyltransferase: trpD (LZK98_08945).
(3) N-(5-Phospho-D-ribosyl)anthranilate <=> 1-(2-Carboxyphenylamino)-1-deoxy-D-ribulose 5-phosphate (R03509, EC 5.3.1.24). Catalysed by phosphoribosylanthranilate isomerase: LZK98_12830.
(4) 1-(2-Carboxyphenylamino)-1-deoxy-D-ribulose 5-phosphate <=> Indoleglycerol phosphate. 1-(2-Carboxyphenylamino)-1-deoxy-D-ribulose 5-phosphate <=> Indoleglycerol phosphate + CO2 + H2O (R03508, EC 4.1.1.48). Catalysed by indole-3-glycerol phosphate synthase: trpC (LZK98_08940).
(5) Indoleglycerol phosphate <=> L-Tryptophan. L-Serine + Indoleglycerol phosphate <=> L-Tryptophan + D-Glyceraldehyde 3-phosphate + H2O (R02722, EC 4.2.1.20). Catalysed by tryptophan synthase alpha chain: trpA (LZK98_12840); tryptophan synthase beta chain: trpB (LZK98_12835).

[Glyoxylate cycle (module M00012, complete in this genome)]
(1) Acetyl-CoA + Oxaloacetate <=> Citrate. Reaction R00351 (LZK98_10520), as in step 1 of module M00009.
(2) Citrate <=> cis-Aconitate. Reaction R01325 (acnA), as in step 2 of module M00009.
(3) cis-Aconitate <=> Isocitrate. Reaction R01900 (acnA), as in step 2 of module M00009.
(4) Isocitrate <=> Glyoxylate. Isocitrate <=> Succinate + Glyoxylate (R00479, EC 4.1.3.1). Catalysed by isocitrate/methylisocitrate lyase: aceA (LZK98_07220).
(5) Acetyl-CoA + Glyoxylate <=> (S)-Malate. (S)-Malate + CoA <=> Acetyl-CoA + H2O + Glyoxylate (R00472, EC 2.3.3.9). Catalysed by malate synthase: LZK98_03835.
(6) (S)-Malate <=> Oxaloacetate. Reaction R00342 (mdh), as in step 10 of module M00009.

[Threonine biosynthesis, aspartate => homoserine => threonine (module M00018, complete in this genome)]
(1) L-Aspartate <=> 4-Phospho-L-aspartate. ATP + L-Aspartate <=> ADP + 4-Phospho-L-aspartate (R00480, EC 2.7.2.4). Catalysed by aspartate kinase: LZK98_00530.
(2) 4-Phospho-L-aspartate <=> L-Aspartate 4-semialdehyde. L-Aspartate 4-semialdehyde + Orthophosphate + NADP+ <=> 4-Phospho-L-aspartate + NADPH + H+ (R02291, EC 1.2.1.11). Catalysed by aspartate-semialdehyde dehydrogenase: LZK98_13660.
(3) L-Aspartate 4-semialdehyde <=> L-Homoserine. L-Homoserine + NAD+ <=> L-Aspartate 4-semialdehyde + NADH + H+ (R01773, EC 1.1.1.3). Catalysed by homoserine dehydrogenase: LZK98_00080. Alternatively: L-Homoserine + NADP+ <=> L-Aspartate 4-semialdehyde + NADPH + H+ (R01775, EC 1.1.1.3). Catalysed by homoserine dehydrogenase: LZK98_00080.
(4) L-Homoserine <=> O-Phospho-L-homoserine. ATP + L-Homoserine <=> ADP + O-Phospho-L-homoserine (R01771, EC 2.7.1.39). Catalysed by homoserine kinase type II: thrB (LZK98_15945).
(5) O-Phospho-L-homoserine <=> L-Threonine. O-Phospho-L-homoserine + H2O <=> L-Threonine + Orthophosphate (R01466, EC 4.2.3.1). Catalysed by threonine synthase: thrC (LZK98_03675), LZK98_15680.

[Pyrimidine deoxyribonucleotide biosynthesis, UDP => dTTP (module M00938, complete in this genome)]
(1) UDP <=> dUDP. Reaction R02018 (LZK98_20390, LZK98_20420), as in step 7 of module M00053.
(2) dUDP <=> dUTP. Reaction R02331 (ndk), as in step 8 of module M00053.
(3) dUTP <=> dUMP. dUTP + H2O <=> dUMP + Diphosphate (R02100, EC 3.6.1.23). Catalysed by dUTP diphosphatase: dut (LZK98_15245).
(4) dUMP <=> dTMP. dUMP + 5,10-Methylenetetrahydrofolate <=> Dihydrofolate + dTMP (R02101, EC 2.1.1.45). Catalysed by thymidylate synthase: LZK98_00015.
(5) dTMP <=> dTDP. ATP + dTMP <=> ADP + dTDP (R02094, EC 2.7.4.9). Catalysed by dTMP kinase: tmk (LZK98_12270).
(6) dTDP <=> dTTP. ATP + dTDP <=> ADP + dTTP (R02093, EC 2.7.4.6). Catalysed by nucleoside-diphosphate kinase: ndk.

[Ornithine biosynthesis, glutamate => ornithine (module M00028, complete in this genome)]
(1) L-Glutamate <=> N-Acetyl-L-glutamate. Acetyl-CoA + L-Glutamate <=> CoA + N-Acetyl-L-glutamate (R00259, EC 2.3.1.1). Catalysed by glutamate N-acetyltransferase / amino-acid N-acetyltransferase: argJ (LZK98_14430).
(2) N-Acetyl-L-glutamate <=> N-Acetyl-L-glutamate 5-phosphate. ATP + N-Acetyl-L-glutamate <=> ADP + N-Acetyl-L-glutamate 5-phosphate (R02649, EC 2.7.2.8). Catalysed by acetylglutamate kinase: argB (LZK98_04030).
(3) N-Acetyl-L-glutamate 5-phosphate <=> N-Acetyl-L-glutamate 5-semialdehyde. N-Acetyl-L-glutamate 5-semialdehyde + Orthophosphate + NADP+ <=> N-Acetyl-L-glutamate 5-phosphate + NADPH + H+ (R03443, EC 1.2.1.38). Catalysed by N-acetyl-gamma-glutamyl-phosphate reductase: argC (LZK98_10875).
(4) N-Acetyl-L-glutamate 5-semialdehyde <=> N-Acetylornithine. N-Acetylornithine + 2-Oxoglutarate <=> N-Acetyl-L-glutamate 5-semialdehyde + L-Glutamate (R02283, EC 2.6.1.11). Catalysed by acetylornithine/N-succinyldiaminopimelate aminotransferase: LZK98_04365.
(5) N-Acetylornithine <=> L-Ornithine. N-Acetylornithine + L-Glutamate <=> L-Ornithine + N-Acetyl-L-glutamate (R02282, EC 2.3.1.35). Catalysed by glutamate N-acetyltransferase / amino-acid N-acetyltransferase: argJ.

[Guanine ribonucleotide biosynthesis, IMP => GDP,GTP (module M00050, complete in this genome)]
(1) IMP <=> Xanthosine 5'-phosphate. IMP + NAD+ + H2O <=> Xanthosine 5'-phosphate + NADH + H+ (R01130, EC 1.1.1.205). Catalysed by IMP dehydrogenase: guaB (LZK98_11135).
(2) Xanthosine 5'-phosphate <=> GMP. ATP + Xanthosine 5'-phosphate + Ammonia <=> AMP + Diphosphate + GMP (R01230, EC 6.3.5.2). Catalysed by GMP synthase (glutamine-hydrolysing): guaA (LZK98_18015). Alternatively: ATP + Xanthosine 5'-phosphate + L-Glutamine + H2O <=> AMP + Diphosphate + GMP + L-Glutamate (R01231, EC 6.3.5.2). Catalysed by GMP synthase (glutamine-hydrolysing): guaA.
(3) GMP <=> GDP. ATP + GMP <=> ADP + GDP (R00332, EC 2.7.4.8). Catalysed by guanylate kinase: gmk (LZK98_07745).
(4) GDP <=> GTP. ATP + GDP <=> ADP + GTP (R00330, EC 2.7.4.6). Catalysed by nucleoside-diphosphate kinase: ndk.

[Pyrimidine ribonucleotide biosynthesis, UMP => UDP/UTP,CDP/CTP (module M00052, complete in this genome)]
(1) UMP <=> UDP. ATP + UMP <=> ADP + UDP (R00158, EC 2.7.4.22). Catalysed by uridylate kinase: pyrH (LZK98_12360).
(2) UDP <=> UTP. ATP + UDP <=> ADP + UTP (R00156, EC 2.7.4.6). Catalysed by nucleoside-diphosphate kinase: ndk.
(3) UTP <=> CTP. ATP + UTP + Ammonia <=> ADP + Orthophosphate + CTP (R00571, EC 6.3.4.2). Catalysed by CTP synthase: LZK98_10895. Alternatively: ATP + UTP + L-Glutamine + H2O <=> ADP + Orthophosphate + CTP + L-Glutamate (R00573, EC 6.3.4.2). Catalysed by CTP synthase: LZK98_10895.
(4) CTP <=> CDP. ATP + CDP <=> ADP + CTP (R00570, EC 2.7.4.6). Catalysed by nucleoside-diphosphate kinase: ndk.

[Glucuronate degradation, glucuronate => pyruvate + glyceraldehyde-3P (module M00061, complete in this genome)]
(1) D-Glucuronate <=> D-Fructuronate (R01482, EC 5.3.1.12). Catalysed by glucuronate isomerase: uxaC (LZK98_16910).
(2) D-Fructuronate <=> D-Mannonate. D-Mannonate + NAD+ <=> D-Fructuronate + NADH + H+ (R02454, EC 1.1.1.57). Catalysed by fructuronate reductase: LZK98_20160.
(3) D-Mannonate <=> 2-Dehydro-3-deoxy-D-gluconate. D-Mannonate <=> 2-Dehydro-3-deoxy-D-gluconate + H2O (R05606, EC 4.2.1.8). Catalysed by mannonate dehydratase: uxuA (LZK98_05570); mannonate dehydratase: LZK98_15070.
(4) 2-Dehydro-3-deoxy-D-gluconate <=> 2-Dehydro-3-deoxy-6-phospho-D-gluconate. ATP + 2-Dehydro-3-deoxy-D-gluconate <=> ADP + 2-Dehydro-3-deoxy-6-phospho-D-gluconate (R01541, EC 2.7.1.45). Catalysed by 2-dehydro-3-deoxygluconokinase: LZK98_16895.
(5) 2-Dehydro-3-deoxy-6-phospho-D-gluconate <=> Pyruvate + D-Glyceraldehyde 3-phosphate. 2-Dehydro-3-deoxy-6-phospho-D-gluconate <=> D-Glyceraldehyde 3-phosphate + Pyruvate (R05605, EC 4.1.2.14). Catalysed by 2-dehydro-3-deoxyphosphogluconate aldolase / (4S)-4-hydroxy-2-oxoglutarate aldolase: eda (LZK98_10850).

[Histidine degradation, histidine => N-formiminoglutamate => glutamate (module M00045, complete in this genome)]
(1) L-Histidine <=> Urocanate. L-Histidine <=> Urocanate + Ammonia (R01168, EC 4.3.1.3). Catalysed by histidine ammonia-lyase: hutH (LZK98_14915).
(2) Urocanate <=> 4-Imidazolone-5-propanoate. 4-Imidazolone-5-propanoate <=> Urocanate + H2O (R02914, EC 4.2.1.49). Catalysed by urocanate hydratase: hutU (LZK98_14925).
(3) 4-Imidazolone-5-propanoate <=> N-Formimino-L-glutamate. 4-Imidazolone-5-propanoate + H2O <=> N-Formimino-L-glutamate (R02288, EC 3.5.2.7). Catalysed by imidazolonepropionase: hutI (LZK98_14910).
(4) N-Formimino-L-glutamate <=> N-Formyl-L-glutamate. N-Formimino-L-glutamate + H2O <=> N-Formyl-L-glutamate + Ammonia (R02286, EC 3.5.3.13). Catalysed by formimidoylglutamate deiminase: LZK98_14905.
(5) N-Formyl-L-glutamate <=> L-Glutamate. N-Formyl-L-glutamate + H2O <=> Formate + L-Glutamate (R00525, EC 3.5.1.68). Catalysed by N-formylglutamate deformylase: hutG (LZK98_14920).

[NAD biosynthesis, aspartate => quinolinate => NAD (module M00115, complete in this genome)]
(1) L-Aspartate <=> Iminoaspartate. L-Aspartate + Oxygen <=> Iminoaspartate + Hydrogen peroxide (R00481, EC 1.4.3.16). Catalysed by L-aspartate oxidase: nadB (LZK98_01945).
(2) Iminoaspartate <=> Quinolinate. Quinolinate + 2 H2O + Orthophosphate <=> Iminoaspartate + Glycerone phosphate (R04292, EC 2.5.1.72). Catalysed by quinolinate synthase: nadA (LZK98_06530).
(3) Quinolinate <=> Nicotinate D-ribonucleotide. Nicotinate D-ribonucleotide + Diphosphate + CO2 <=> Quinolinate + 5-Phospho-alpha-D-ribose 1-diphosphate (R03348, EC 2.4.2.19). Catalysed by nicotinate-nucleotide pyrophosphorylase (carboxylating): nadC (LZK98_06545).
(4) Nicotinate D-ribonucleotide <=> Deamino-NAD+. ATP + Nicotinate D-ribonucleotide <=> Diphosphate + Deamino-NAD+ (R03005, EC 2.7.7.18). Catalysed by nicotinate-nucleotide adenylyltransferase: LZK98_20335.
(5) Deamino-NAD+ <=> NAD+. ATP + Deamino-NAD+ + L-Glutamine + H2O <=> AMP + Diphosphate + NAD+ + L-Glutamate (R00257, EC 6.3.5.1). Catalysed by NAD+ synthase (glutamine-hydrolysing): LZK98_14300.

[Pentose phosphate pathway, non-oxidative phase, fructose-6P => ribose-5P (module M00007, complete in this genome)]
(1) D-Fructose 6-phosphate + D-Glyceraldehyde 3-phosphate <=> D-Erythrose 4-phosphate + D-Xylulose 5-phosphate (R01067, EC 2.2.1.1). Catalysed by transketolase: tkt (LZK98_12640).
(2) D-Erythrose 4-phosphate + D-Fructose 6-phosphate <=> Sedoheptulose 7-phosphate + D-Glyceraldehyde 3-phosphate. Sedoheptulose 7-phosphate + D-Glyceraldehyde 3-phosphate <=> D-Erythrose 4-phosphate + D-Fructose 6-phosphate (R08575, EC 2.2.1.2). Catalysed by transaldolase: fsa (LZK98_07210).
(3) Sedoheptulose 7-phosphate + D-Glyceraldehyde 3-phosphate <=> D-Ribose 5-phosphate + D-Xylulose 5-phosphate (R01641, EC 2.2.1.1). Catalysed by transketolase: tkt.
(4) D-Xylulose 5-phosphate <=> D-Ribulose 5-phosphate. D-Ribulose 5-phosphate <=> D-Xylulose 5-phosphate (R01529, EC 5.1.3.1). Catalysed by ribulose-phosphate 3-epimerase: rpe (LZK98_01980).
(5) D-Ribulose 5-phosphate <=> D-Ribose 5-phosphate. D-Ribose 5-phosphate <=> D-Ribulose 5-phosphate (R01056, EC 5.3.1.6). Catalysed by ribose 5-phosphate isomerase B: rpiB (LZK98_04285).

[Coenzyme A biosynthesis, pantothenate => CoA (module M00120, complete in this genome)]
(1) Pantothenate <=> D-4'-Phosphopantothenate. ATP + Pantothenate <=> ADP + D-4'-Phosphopantothenate (R03018, EC 2.7.1.33). Catalysed by type III pantothenate kinase: LZK98_12475.
(2) D-4'-Phosphopantothenate <=> (R)-4'-Phosphopantothenoyl-L-cysteine. CTP + D-4'-Phosphopantothenate + L-Cysteine <=> CMP + Diphosphate + (R)-4'-Phosphopantothenoyl-L-cysteine (R04231, EC 6.3.2.5). Catalysed by phosphopantothenoylcysteine decarboxylase / phosphopantothenate---cysteine ligase: coaBC (LZK98_15235).
(3) (R)-4'-Phosphopantothenoyl-L-cysteine <=> Pantetheine 4'-phosphate. (R)-4'-Phosphopantothenoyl-L-cysteine <=> Pantetheine 4'-phosphate + CO2 (R03269, EC 4.1.1.36). Catalysed by phosphopantothenoylcysteine decarboxylase / phosphopantothenate---cysteine ligase: coaBC.
(4) Pantetheine 4'-phosphate <=> Dephospho-CoA. ATP + Pantetheine 4'-phosphate <=> Diphosphate + Dephospho-CoA (R03035, EC 2.7.7.3). Catalysed by pantetheine-phosphate adenylyltransferase: coaD (LZK98_16820).
(5) Dephospho-CoA <=> CoA. ATP + Dephospho-CoA <=> ADP + CoA (R00130, EC 2.7.1.24). Catalysed by dephospho-CoA kinase: coaE (LZK98_01780).

[Biotin biosynthesis, pimeloyl-ACP/CoA => biotin (module M00123, complete in this genome)]
(1) Pimeloyl-[acyl-carrier protein] <=> 8-Amino-7-oxononanoate. Pimeloyl-[acyl-carrier protein] + L-Alanine <=> 8-Amino-7-oxononanoate + Acyl-carrier protein + CO2 (R10124, EC 2.3.1.47). Catalysed by 8-amino-7-oxononanoate synthase: LZK98_08855, LZK98_14390.
(2) New starting compound: Pimeloyl-CoA <=> 8-Amino-7-oxononanoate. Pimeloyl-CoA + L-Alanine <=> 8-Amino-7-oxononanoate + CoA + CO2 (R03210, EC 2.3.1.47). Catalysed by 8-amino-7-oxononanoate synthase: LZK98_08855, LZK98_14390.
(3) 8-Amino-7-oxononanoate <=> 7,8-Diaminononanoate. S-Adenosyl-L-methionine + 8-Amino-7-oxononanoate <=> S-Adenosyl-4-methylthio-2-oxobutanoate + 7,8-Diaminononanoate (R03231, EC 2.6.1.62). Catalysed by adenosylmethionine---8-amino-7-oxononanoate aminotransferase: LZK98_14400.
(4) 7,8-Diaminononanoate <=> Dethiobiotin. ATP + 7,8-Diaminononanoate + CO2 <=> ADP + Orthophosphate + Dethiobiotin (R03182, EC 6.3.3.3). Catalysed by dethiobiotin synthetase: bioD (LZK98_14395).
(5) Dethiobiotin <=> Biotin. Dethiobiotin + Sulfur donor + 2 S-Adenosyl-L-methionine + 2 e- + 2 H+ <=> Biotin + 2 L-Methionine + 2 5'-Deoxyadenosine (R01078, EC 2.8.1.6). Catalysed by biotin synthase: bioB (LZK98_18400).

[Molybdenum cofactor biosynthesis, GTP => molybdenum cofactor (module M00880, complete in this genome)]
(1) GTP <=> (8S)-3',8-Cyclo-7,8-dihydroguanosine 5'-triphosphate. GTP + S-Adenosyl-L-methionine + Reduced acceptor <=> (8S)-3',8-Cyclo-7,8-dihydroguanosine 5'-triphosphate + 5'-Deoxyadenosine + L-Methionine + Acceptor (R09394, EC 4.1.99.22). Catalysed by GTP 3',8-cyclase: moaA (LZK98_10450).
(2) (8S)-3',8-Cyclo-7,8-dihydroguanosine 5'-triphosphate <=> Precursor Z. (8S)-3',8-Cyclo-7,8-dihydroguanosine 5'-triphosphate + H2O <=> Precursor Z + Diphosphate (R11372, EC 4.6.1.17). Catalysed by cyclic pyranopterin monophosphate synthase: moaC (LZK98_08935).
(3) Precursor Z <=> Molybdopterin. Precursor Z + 2 Thiocarboxy-[sulfur-carrier protein] <=> Molybdopterin + 2 Sulfur-carrier protein (R09395, EC 2.8.1.12). Catalysed by molybdopterin synthase catalytic subunit: LZK98_07865.
(4) Molybdopterin <=> Adenylated molybdopterin. ATP + Molybdopterin <=> Diphosphate + Adenylated molybdopterin (R09726, EC 2.7.7.75). Catalysed by molybdopterin adenylyltransferase: moaB (LZK98_10970).
(5) Adenylated molybdopterin <=> Molybdoenzyme molybdenum cofactor. Adenylated molybdopterin + Molybdate <=> Molybdoenzyme molybdenum cofactor + AMP + H2O (R09735, EC 2.10.1.1). Catalysed by molybdopterin molybdotransferase: LZK98_10540.

[Adenine ribonucleotide biosynthesis, IMP => ADP,ATP (module M00049, complete in this genome)]
(1) IMP <=> N6-(1,2-Dicarboxyethyl)-AMP. GTP + IMP + L-Aspartate <=> GDP + Orthophosphate + N6-(1,2-Dicarboxyethyl)-AMP (R01135, EC 6.3.4.4). Catalysed by adenylosuccinate synthase: LZK98_03325.
(2) N6-(1,2-Dicarboxyethyl)-AMP <=> AMP. N6-(1,2-Dicarboxyethyl)-AMP <=> Fumarate + AMP (R01083, EC 4.3.2.2). Catalysed by adenylosuccinate lyase: purB.
(3) AMP <=> ADP. ATP + AMP <=> 2 ADP (R00127, EC 2.7.4.3). Catalysed by adenylate kinase: LZK98_18075.
(4) ADP <=> ATP. ATP + NDP <=> ADP + Nucleoside triphosphate (R00331, EC 2.7.4.6). Catalysed by nucleoside-diphosphate kinase: ndk.

[Entner-Doudoroff pathway, glucose-6P => glyceraldehyde-3P + pyruvate (module M00008, complete in this genome)]
(1) beta-D-Glucose 6-phosphate <=> D-Glucono-1,5-lactone 6-phosphate. beta-D-Glucose 6-phosphate + NADP+ <=> D-Glucono-1,5-lactone 6-phosphate + NADPH + H+ (R02736, EC 1.1.1.363, 1.1.1.49). Catalysed by glucose-6-phosphate 1-dehydrogenase: zwf (LZK98_10870).
(2) D-Glucono-1,5-lactone 6-phosphate <=> 6-Phospho-D-gluconate. D-Glucono-1,5-lactone 6-phosphate + H2O <=> 6-Phospho-D-gluconate (R02035, EC 3.1.1.31). Catalysed by 6-phosphogluconolactonase: pgl (LZK98_10865).
(3) 6-Phospho-D-gluconate <=> 2-Dehydro-3-deoxy-6-phospho-D-gluconate. 6-Phospho-D-gluconate <=> 2-Dehydro-3-deoxy-6-phospho-D-gluconate + H2O (R02036, EC 4.2.1.12). Catalysed by phosphogluconate dehydratase: edd (LZK98_10860).
(4) 2-Dehydro-3-deoxy-6-phospho-D-gluconate <=> D-Glyceraldehyde 3-phosphate + Pyruvate. Reaction R05605 (eda), as in step 5 of module M00061.

[Glycine cleavage system (module M00621, complete in this genome)]
(1) Glycine + Lipoylprotein <=> [Protein]-S8-aminomethyldihydrolipoyllysine + CO2 (R03425, EC 1.4.4.2). Catalysed by glycine cleavage system P protein (glycine dehydrogenase) subunit 1: gcvPA (LZK98_02000); glycine cleavage system P protein (glycine dehydrogenase) subunit 2: gcvPB (LZK98_01995).
(2) [Protein]-S8-aminomethyldihydrolipoyllysine + Tetrahydrofolate <=> Dihydrolipoylprotein + 5,10-Methylenetetrahydrofolate + Ammonia (R04125, EC 2.1.2.10). Catalysed by glycine cleavage system T protein (aminomethyltransferase): gcvT (LZK98_02010).
(3) Dihydrolipoylprotein <=> Lipoylprotein. Dihydrolipoylprotein + NAD+ <=> Lipoylprotein + NADH + H+ (R03815, EC 1.8.1.4). Catalysed by dihydrolipoyl dehydrogenase: lpdA.
(4) From the substrate of step 2: Glycine + Tetrahydrofolate <=> Ammonia + 5,10-Methylenetetrahydrofolate. Glycine + Tetrahydrofolate + NAD+ <=> 5,10-Methylenetetrahydrofolate + Ammonia + CO2 + NADH + H+ (R01221, EC 1.4.1.27). Catalysed by glycine cleavage system P protein (glycine dehydrogenase) subunit 1: gcvPA; glycine cleavage system P protein (glycine dehydrogenase) subunit 2: gcvPB; dihydrolipoyl dehydrogenase: lpdA; glycine cleavage system T protein (aminomethyltransferase): gcvT; glycine cleavage system H protein: gcvH (LZK98_02005).

[Leucine biosynthesis, 2-oxoisovalerate => 2-oxoisocaproate (module M00432, complete in this genome)]
(1) 3-Methyl-2-oxobutanoic acid + Acetyl-CoA <=> alpha-Isopropylmalate. alpha-Isopropylmalate + CoA <=> Acetyl-CoA + 3-Methyl-2-oxobutanoic acid + H2O (R01213, EC 2.3.3.13). Catalysed by 2-isopropylmalate synthase: leuA (LZK98_13335).
(2) alpha-Isopropylmalate => (2R,3S)-3-Isopropylmalate. alpha-Isopropylmalate <=> 2-Isopropylmaleate + H2O (R03968, EC 4.2.1.33). Catalysed by 3-isopropylmalate/(R)-2-methylmalate dehydratase large subunit: leuC (LZK98_06470); 3-isopropylmalate/(R)-2-methylmalate dehydratase small subunit: leuD (LZK98_06475). Then: (2R,3S)-3-Isopropylmalate <=> 2-Isopropylmaleate + H2O (R04001, EC 4.2.1.33). Catalysed by 3-isopropylmalate/(R)-2-methylmalate dehydratase large subunit: leuC; 3-isopropylmalate/(R)-2-methylmalate dehydratase small subunit: leuD.
(3) (2R,3S)-3-Isopropylmalate <=> 4-Methyl-2-oxopentanoate. (2R,3S)-3-Isopropylmalate + NAD+ <=> (2S)-2-Isopropyl-3-oxosuccinate + NADH + H+ (R04426, EC 1.1.1.85). Catalysed by 3-isopropylmalate dehydrogenase: leuB (LZK98_16175). Then: 4-Methyl-2-oxopentanoate + CO2 <=> (2S)-2-Isopropyl-3-oxosuccinate (R01652). Non-enzymatic.

[Fatty acid biosynthesis, initiation (module M00082, complete in this genome)]
(1) Acetyl-CoA <=> Malonyl-CoA. ATP + Acetyl-CoA + HCO3- <=> ADP + Orthophosphate + Malonyl-CoA (R00742, EC 6.4.1.2). Catalysed by acetyl-CoA carboxylase, biotin carboxylase subunit: accC (LZK98_07045); acetyl-CoA carboxylase carboxyl transferase subunit alpha: LZK98_13450; acetyl-CoA carboxylase carboxyl transferase subunit beta: accD (LZK98_12845); acetyl-CoA carboxylase biotin carboxyl carrier protein: accB (LZK98_07050).
(2) Malonyl-CoA <=> Malonyl-[acyl-carrier protein]. Malonyl-CoA + Acyl-carrier protein <=> CoA + Malonyl-[acyl-carrier protein] (R01626, EC 2.3.1.39). Catalysed by [acyl-carrier-protein] S-malonyltransferase: fabD (LZK98_10815).
(3) From the substrate of step 1: Acetyl-CoA <=> Acetyl-[acyl-carrier protein]. Reaction R01624. No gene is listed for this step.
(4) Acetyl-[acyl-carrier protein] + Malonyl-[acyl-carrier protein] <=> Acetoacetyl-[acp]. Reaction R04355 (fabF), as in step 1 of module M00083.
- Alternative to steps 3-4: Acetyl-CoA + Malonyl-[acyl-carrier protein] <=> Acetoacetyl-[acp]. Acetyl-CoA + Malonyl-[acyl-carrier protein] <=> Acetoacetyl-[acp] + CoA + CO2 (R10707, EC 2.3.1.180). Catalysed by 3-oxoacyl-[acyl-carrier-protein] synthase III: LZK98_01630.

[Lipoic acid biosynthesis, plants and bacteria, octanoyl-ACP => dihydrolipoyl-E2/H (module M00881, complete in this genome)]
(1) Octanoyl-[acp] <=> [Lipoyl-carrier protein E2]-N6-octanoyl-L-lysine. Octanoyl-[acp] + Lipoyl-carrier protein E2 <=> [Lipoyl-carrier protein E2]-N6-octanoyl-L-lysine + Acyl-carrier protein (R12427, EC 2.3.1.181). Catalysed by lipoyl(octanoyl) transferase: lipB (LZK98_04405).
(2) [Lipoyl-carrier protein E2]-N6-octanoyl-L-lysine <=> Enzyme N6-(dihydrolipoyl)lysine. [Lipoyl-carrier protein E2]-N6-octanoyl-L-lysine + [Fe-S] cluster scaffold protein carrying a [4Fe-4S]2+ cluster + 2 S-Adenosyl-L-methionine + 2 Reduced [2Fe-2S] ferredoxin + 8 H+ <=> Enzyme N6-(dihydrolipoyl)lysine + [Fe-S] cluster scaffold protein + 2 Hydrogen sulfide + 4 Fe2+ + 2 L-Methionine + 2 5'-Deoxyadenosine + 2 Oxidized [2Fe-2S] ferredoxin (R12423, EC 2.8.1.8). Catalysed by lipoyl synthase: lipA (LZK98_12170).
(3) From the substrate of step 1: Octanoyl-[acp] <=> [Glycine cleavage system H]-N6-octanoyl-L-lysine. Octanoyl-[acp] + Glycine cleavage system H <=> [Glycine cleavage system H]-N6-octanoyl-L-lysine + Acyl-carrier protein (R12428, EC 2.3.1.181). Catalysed by lipoyl(octanoyl) transferase: lipB.
(4) [Glycine cleavage system H]-N6-octanoyl-L-lysine <=> Dihydrolipoylprotein. [Glycine cleavage system H]-N6-octanoyl-L-lysine + [Fe-S] cluster scaffold protein carrying a [4Fe-4S]2+ cluster + 2 S-Adenosyl-L-methionine + 2 Reduced [2Fe-2S] ferredoxin + 8 H+ <=> Dihydrolipoylprotein + [Fe-S] cluster scaffold protein + 2 Hydrogen sulfide + 4 Fe2+ + 2 L-Methionine + 2 5'-Deoxyadenosine + 2 Oxidized [2Fe-2S] ferredoxin (R12424, EC 2.8.1.8). Catalysed by lipoyl synthase: lipA.

[UDP-L-FucNAc biosynthesis, UDP-GlcNAc => UDP-L-FucNAc (module M00923, complete in this genome)]
(1) UDP-N-acetyl-alpha-D-glucosamine <=> UDP-2-acetamido-2,6-dideoxy-beta-L-arabino-hexos-4-ulose. UDP-N-acetyl-alpha-D-glucosamine <=> UDP-2-acetamido-2,6-dideoxy-beta-L-arabino-hexos-4-ulose + H2O (R09697, EC 4.2.1.115). Catalysed by UDP-N-acetylglucosamine 4,6-dehydratase: LZK98_15350.
(2) UDP-2-acetamido-2,6-dideoxy-beta-L-arabino-hexos-4-ulose <=> UDP-2-acetamido-2,6-dideoxy-beta-L-lyxo-4-hexulose (R12553, EC 1.1.1.367). Catalysed by UDP-2-acetamido-2,6-beta-L-arabino-hexul-4-ose reductase: LZK98_15345.
(3) UDP-2-acetamido-2,6-dideoxy-beta-L-lyxo-4-hexulose <=> UDP-2-acetamido-2,6-dideoxy-beta-L-talose. UDP-2-acetamido-2,6-dideoxy-beta-L-lyxo-4-hexulose + NADPH + H+ <=> UDP-2-acetamido-2,6-dideoxy-beta-L-talose + NADP+ (R12552, EC 1.1.1.367). Catalysed by UDP-2-acetamido-2,6-beta-L-arabino-hexul-4-ose reductase: LZK98_15345.
(4) UDP-2-acetamido-2,6-dideoxy-beta-L-talose <=> UDP-N-acetyl-beta-L-fucosamine (R10676, EC 5.1.3.28). Catalysed by UDP-N-acetyl-L-fucosamine synthase: wecB (LZK98_15340).

[Serine biosynthesis, glycerate-3P => serine (module M00020, complete in this genome)]
(1) 3-Phospho-D-glycerate <=> 3-Phosphonooxypyruvate. 3-Phospho-D-glycerate + NAD+ <=> 3-Phosphonooxypyruvate + NADH + H+ (R01513, EC 1.1.1.95). Catalysed by D-3-phosphoglycerate dehydrogenase / 2-oxoglutarate reductase: serA (LZK98_02050).
(2) 3-Phosphonooxypyruvate <=> O-Phospho-L-serine. O-Phospho-L-serine + 2-Oxoglutarate <=> 3-Phosphonooxypyruvate + L-Glutamate (R04173, EC 2.6.1.52). Catalysed by phosphoserine aminotransferase: LZK98_02055.
(3) O-Phospho-L-serine <=> L-Serine. O-Phospho-L-serine + H2O <=> L-Serine + Orthophosphate (R00582, EC 3.1.3.3). Catalysed by phosphoserine phosphatase: serB (LZK98_13300).

[Propanoyl-CoA metabolism, propanoyl-CoA => succinyl-CoA (module M00741, complete in this genome)]
(1) Propanoyl-CoA <=> (S)-Methylmalonyl-CoA. ATP + Propanoyl-CoA + HCO3- <=> ADP + Orthophosphate + (S)-Methylmalonyl-CoA (R01859, EC 6.4.1.3). Catalysed by propionyl-CoA carboxylase alpha subunit: LZK98_18395; propionyl-CoA carboxylase beta subunit: LZK98_18420.
(2) (S)-Methylmalonyl-CoA <=> (R)-Methylmalonyl-CoA. (R)-Methylmalonyl-CoA <=> (S)-Methylmalonyl-CoA (R02765, EC 5.1.99.1). Catalysed by methylmalonyl-CoA/ethylmalonyl-CoA epimerase: mce (LZK98_18410).
(3) (R)-Methylmalonyl-CoA <=> Succinyl-CoA (R00833, EC 5.4.99.2). Catalysed by methylmalonyl-CoA mutase: scpA (LZK98_18405).

[Assimilatory nitrate reduction, nitrate => ammonia (module M00531, complete in this genome)]
(1) Nitrate <=> Nitrite. Nitrite + Acceptor + H2O <=> Nitrate + Reduced acceptor (R00798, EC 1.7.99.-). Catalysed by assimilatory nitrate reductase catalytic subunit: LZK98_03910.
(2) Nitrite <=> Ammonia. Ammonia + 3 NAD+ + 2 H2O <=> Nitrite + 3 NADH + 3 H+ (R00787, EC 1.7.1.4). Catalysed by nitrite reductase [NAD(P)H] small subunit: nirD (LZK98_03905); nitrite reductase [NAD(P)H] large subunit: nirB (LZK98_03900). Alternatively: Ammonia + 3 NADP+ + 2 H2O <=> Nitrite + 3 NADPH + 3 H+ (R00789, EC 1.7.1.4). Catalysed by nitrite reductase [NAD(P)H] small subunit: nirD; nitrite reductase [NAD(P)H] large subunit: nirB.
